One subsystem of Achromobacter xylosoxidans GCA_002083165.2 (cristalzucsd/Achromobacter_xylosoxidans), a genome-scale metabolic model of Achromobacter xylosoxidans: 6 reactions.
The model file names no subsystems; reactions are grouped by the subsystem or pathway that their identifiers have in BiGG, VMH, KEGG or MetaCyc, so a group may be only a fragment of its pathway.

Boundary reactions, cytoplasm, leaves the system: S-Adenosyl-4-methylthio-2-oxobutanoate; 5'-deoxyribose; Oxamate; Aminoacetaldehyde; P-Cresol; (2R,4S)-2-methyl-2,3,3,4-tetrahydroxytetrahydrofuran.

Subsystem: Intracellular demand